AGORA2 Enterococcus faecium 504: Bile acid metabolism
Organism: Enterococcus faecium 504
7 reactions and 7 genes.

1. 7alpha,12alpha-dihydroxy-3-oxochol-4-enoate hydro-lyase
   7alpha,12alpha-Dihydroxy-3-oxochol-4-enoate <=> Water + 12alpha-Hydroxy-3-oxochola-4,6-dienoate  (cytosol)
   Genes: eno [WP_002292812.1]

2. Glycochenodeoxycholate hydrolysis by bile salt hydrolase (EC 3.5.1.24)
   glycochenodeoxycholate + Water => chenodeoxycholate + Glycine + proton  (extracellular space)
   Genes: 1134805.3.1588.peg or 1134805.3.2648.peg

3. Glycocholate hydrolysis by bile salt hydrolase (EC 3.5.1.24)
   glycocholate + Water => Cholate + Glycine + proton  (extracellular space)
   Genes: 1134805.3.1588.peg or 1134805.3.2648.peg

4. Glycodeoxycholate hydrolysis by bile salt hydrolase (EC 3.5.1.24)
   Glycodeoxycholic Acid + Water => deoxycholic acid + Glycine + proton  (extracellular space)
   Genes: WP_002376908.1 or E6A31_RS05555 [WP_002295461.1] or HMPREF1347_RS03955 or HMPREF1347_RS0103345

5. Taurochenodeoxycholate hydrolysis by bile salt hydrolase (EC 3.5.1.24, EC 3.5.1.74)
   Water + taurochenodeoxycholate => chenodeoxycholate + proton + Taurine  (extracellular space)
   Genes: 1134805.3.1588.peg or 1134805.3.2648.peg

6. Taurocholate hydrolysis by bile salt hydrolase (EC 3.5.1.24)
   Water + taurocholate => Cholate + proton + Taurine  (extracellular space)
   Genes: 1134805.3.1588.peg or 1134805.3.2648.peg

7. Taurodeoxycholate hydrolysis by bile salt hydrolase (EC 3.5.1.24)
   Water + Taurodeoxycholic acid => deoxycholic acid + Taurine  (extracellular space)
   Genes: WP_002376908.1 or E6A31_RS05555 [WP_002295461.1] or HMPREF1347_RS03955 or HMPREF1347_RS0103345